A KEGG organism pathway
Organism: Methylocystis sp. MJC1 (Prokaryotes > Bacteria > Alphaproteobacteria > Methylocystis)
Derived from the reference map by orthology, which does not show that the pathway is active here.
Only part of this genome's gene assignments is listed here.

[Reactions]
Toluene => Benzyl alcohol. Benzyl alcohol + 2 Oxidized ferredoxin + H2O <=> Toluene + Oxygen + 2 Reduced ferredoxin + 2 H+ (R02550, EC 1.14.15.26, 1.14.13.-). Catalysed by toluene monooxygenase system ferredoxin subunit: OGR47_05335.
Toluene => 3-Cresol. Toluene + Oxygen + NADPH + H+ <=> 3-Cresol + NADP+ + H2O (R03562, EC 1.14.13.-). Catalysed by toluene monooxygenase system ferredoxin subunit: OGR47_05335.
Toluene => 4-Cresol. Toluene + NADH + H+ + Oxygen <=> 4-Cresol + NAD+ + H2O (R05666, EC 1.14.13.236). Catalysed by toluene monooxygenase system ferredoxin subunit: OGR47_05335.
Methane => Methanol. Methane + Oxygen + NADH + H+ <=> Methanol + NAD+ + H2O (R01142, EC 1.14.13.25). Catalysed by methane monooxygenase component A alpha chain: OGR47_07100; methane monooxygenase component A beta chain: OGR47_07105; methane monooxygenase component A gamma chain: OGR47_07115; methane monooxygenase component C: OGR47_07125, OGR47_19690.
1-Hydroxymethylnaphthalene => 1-Naphthaldehyde. 1-Hydroxymethylnaphthalene + NAD+ <=> 1-Naphthaldehyde + NADH + H+ (R06917, EC 1.1.1.1). Catalysed by alcohol dehydrogenase, propanol-preferring: OGR47_16985.
(2-Naphthyl)methanol => 2-Naphthaldehyde. (2-Naphthyl)methanol + NAD+ <=> 2-Naphthaldehyde + NADH + H+ (R06927, EC 1.1.1.1). Catalysed by alcohol dehydrogenase, propanol-preferring: OGR47_16985.

The pathway described above: Degradation of aromatic compounds - Methylocystis sp. MJC1
KEGG pathway memc01220
Class: Pathway map
